One subsystem of AGORA2 Helicobacter pylori GAM114Ai, a genome-scale metabolic model of Helicobacter pylori GAM114Ai, version 2.01: 6 reactions and 6 genes.
Reactions are grouped by the subsystem they have in other AGORA2 strains.

1. ATP synthase (four protons for one ATP), periplasmatic
   ADP [cytoplasm] + 4 H+ [periplasm] + phosphate [cytoplasm] → ATP [cytoplasm] + H2O [cytoplasm] + 3 H+ [cytoplasm]

2. cytochrome-c oxidase (2 protons), EC 1.9.3.1
   2 Ferrocytochrome C + 2 H+ + 0.5 O2 → 2 Ferricytochrome c + H2O  (cytoplasm)
   Genes: HMPREF1396_RS03280 or HMPREF1396_RS03285 or HMPREF1396_RS03290 or HMPREF1396_RS03295

3. Cytochrome oxidase, proton pump (Menaquinol), periplasmatic
   4 H+ [cytoplasm] + Menaquinol 8 [cytoplasm] + 0.5 O2 [cytoplasm] → H2O [cytoplasm] + 4 H+ [periplasm] + Menaquinone 8 [cytoplasm]

4. Fe2 NAD oxidoreductase
   2 Fe2+ + H+ + NAD+ ⇌ 2 Fe3+ + NADH  (cytoplasm)
   Genes: HMPREF1396_RS10035

5. flavin reductase (NAD), EC 1.5.1.36, 1.5.1.41
   H+ + NADH + Riboflavin → NAD+ + Reduced riboflavin  (cytoplasm)
   Genes: HMPREF1396_RS03430

6. NADH dehydrogenase (ubiquinone-8 & 3.5 protons), periplasmatic
   4.5 H+ [cytoplasm] + NADH [cytoplasm] + Ubiquinone-8 [cytoplasm] → 3.5 H+ [periplasm] + NAD+ [cytoplasm] + Ubiquinol-8 [cytoplasm]

Genes: HMPREF1396_RS03280, HMPREF1396_RS03285, HMPREF1396_RS03290, HMPREF1396_RS03295, HMPREF1396_RS10035, HMPREF1396_RS03430

Subsystem: Respiration